A KEGG organism pathway
Organism: Helicobacter pylori HUP-B14 (Prokaryotes > Bacteria > Campylobacterota > Helicobacter)
Projected from a reference pathway through KEGG orthologs, so not all of it need apply to this organism.

Interactions and regulation (reference wiring, genes placed by orthology)
Key: -> activation, -| inhibition, => induced expression, =| repressed expression, --- binding, -+- dissociation, ..> indirect effect, -/- lost interaction, ... state change.
Molybdate is linked to the complex of HPB14_02205 [modC] + HPB14_02200 [modB] + HPB14_02195 [modA] (relation type not given)
L-Cystine is linked to the complex of HPB14_04575 [tcyB] + HPB14_04580 [tcyA] (relation type not given)
Lipoprotein is linked to the complex of HPB14_00865 [lolD] + HPB14_02735 [lolC_E_F] (relation type not given)
Lipopolysaccharide is linked to the complex of HPB14_03100 [lptB] + HPB14_07210 [lptG] + HPB14_05100 [lptF] (relation type not given)
Betaine/Choline/L-Proline is linked to the complex of HPB14_02570 [opuA] + HPB14_02575 [opuC] (relation type not given)
D-Methionine is linked to the complex of metN + HPB14_07685 [metI] + HPB14_07620 [metQ] (relation type not given)
Dipeptide/Heme/5-Aminolevulinate is linked to the complex of HPB14_01495 [dppF] + HPB14_01490 [dppD] + HPB14_01485 [dppC] + HPB14_01480 [dppB] + HPB14_01475 [dppA] (relation type not given)
Phospholipid is linked to the complex of HPB14_07035 [mlaF] + HPB14_07040 [mlaE] + HPB14_07030 [mlaD] (relation type not given)

Genes
HPB14_02195: ABC transporter substrate-binding protein [K02020]
HPB14_02200: molybdenum ABC transporter ModB [K02018]
HPB14_02205: molybdenum ABC transporter ModD [K02017; EC 7.3.2.5]
HPB14_02575: osmoprotection protein ProWX [K05845]
HPB14_02570: osmoprotection ATP-binding protein [K05847; EC 7.6.2.9]
HPB14_07030: ABC transport system substrate binding protein [K02067]
HPB14_07040: putative ABC transport system permease protein [K02066]
HPB14_07035: ABC transporter ATP-binding protein [K02065]
HPB14_04580: putative polar amino acid transport system substrate-binding protein [K02424]
HPB14_04575: amino acid ABC transporter permease [K10009]
HPB14_07620: outer membrane protein [K02073]
HPB14_07685: ABC transporter permease protein [K02072]
metN (HPB14_07680): DL-methionine transporter ATP-binding subunit [K02071]
HPB14_01475: peptide ABC transporter substrate-binding protein [K12368]
HPB14_01480: dipeptide permease [K12369]
HPB14_01485: dipeptide transport system permease protein [K12370]
HPB14_01490: peptide ABC transporter ATP-binding protein [K12371]
HPB14_01495: dipeptide ABC transporter ATP-binding protein DppF [K12372]
HPB14_05955: ABC transporter substrate-binding protein [K13893]
HPB14_05950: oligopeptide ABC transporter permease (oppB) [K13894]
HPB14_01240: oligopeptide permease integral membrane protein [K13895]
HPB14_01235: oligopeptide permease ATPase [K13896]
HPB14_02735: ABC transporter permease, lipoprotein release system transmembrane protein LolC, membrane protein [K09808]
HPB14_00865: ABC transporter, ATP-binding protein [K09810; EC 7.6.2.-]
HPB14_05100: hypothetical protein [K07091]
HPB14_07210: hypothetical protein [K11720]
HPB14_03100: ABC-type transport system, ATP binding protein [K06861; EC 7.5.2.5]
HPB14_02910: cell division protein FtsX [K09811]
HPB14_02915: cell division protein FtsE [K09812]
HPB14_01770: ABC transporter ATP-binding protein, lipid A and glycerophospholipid transporter, membrane protein [K11085; EC 7.5.2.6]

Name of this pathway: ABC transporters - Helicobacter pylori HUP-B14
KEGG pathway hcn02010
Class: Environmental Information Processing > Membrane transport
